Path2Models BMID000000141270: Tropane, piperidine and pyridine alkaloid biosynthesis
Organism: Caulobacter crescentus (strain NA1000 / CB15N)
4 reactions and 6 genes.
The model assigns no subsystems; reactions are grouped by the KEGG pathway of their KEGG reaction, so a group may be only a fragment of its pathway. Arrows are two-way because the pipeline did not curate directions.

1. L-Phenylalanine:2-oxoglutarate aminotransferase, EC 2.6.1.1, 2.6.1.24, 2.6.1.42, 2.6.1.5, 2.6.1.57, 2.6.1.58, 2.6.1.60, 2.6.1.7, 2.6.1.9
   2-oxoglutarate + L-phenylalanine <-> keto-phenylpyruvate + L-glutamate  (intracellular)
   Genes: CCNA_01124 or CCNA_02306 or CCNA_02617 or CCNA_01603 or MetaCyc_CCNA_02244_MONOMER
   KEGG R00694

2. L-phenylalanine:pyruvate aminotransferase, EC 2.6.1.58
   pyruvate + L-phenylalanine <-> keto-phenylpyruvate + L-alanine zwitterion  (intracellular)
   Genes: CCNA_01124 or CCNA_01603 or CCNA_02306 or CCNA_02617
   KEGG R00692

3. (S)-2-Amino-6-oxohexanoate hydro-lyase (spontaneous), EC 1.4.1.18
   H(+) + H2O + L-1-piperideine-6-carboxylate <-> allysine zwitterion  (intracellular)
   KEGG R02317

4. L-lysine carboxy-lyase (cadaverine-forming), EC 4.1.1.18
   H(+) + L-lysinium(1+) <-> CO(2) + cadaverine  (intracellular)
   Genes: MetaCyc_CCNA_01372_MONOMER
   KEGG R00462

Genes: CCNA_01124, CCNA_02306, CCNA_02617, CCNA_01603, MetaCyc_CCNA_02244_MONOMER, MetaCyc_CCNA_01372_MONOMER